One subsystem of filtered-Reactions.tbl (DriesClose/Validation-PaRMMoSaHN), a genome-scale metabolic model of an organism or community that the file does not name: 22 reactions and 2 genes.

1. Succinyl-CoA:acetyl-CoA C-acyltransferase, EC 2.3.1.9, 2.3.1.16
   CoA + 3-Oxoadipyl-CoA → Acetyl-CoA + Succinyl-CoA  (cytosol)
   Genes: MAHDIM_08525 or MAHDIM_10125

2. acetyl-CoA:propanoyl-CoA 2-C-acetyltransferase, EC 2.3.1.9, 2.3.1.16
   Acetyl-CoA + Propionyl-CoA ⇌ CoA + 2-Methylacetoacetyl-CoA  (cytosol)
   Genes: MAHDIM_08525 or MAHDIM_10125

3. butanoyl-CoA:acetyl-CoA C-butanoyltransferase, EC 2.3.1.9, 2.3.1.16
   Acetyl-CoA + Butyryl-CoA ⇌ CoA + 3-Oxohexanoyl-CoA  (cytosol)
   Genes: MAHDIM_08525 or MAHDIM_10125

4. Octanoyl-CoA:acetyl-CoA C-acyltransferase, EC 2.3.1.9, 2.3.1.16
   Acetyl-CoA + Octanoyl-CoA ⇌ CoA + 3-Oxodecanoyl-CoA  (cytosol)
   Genes: MAHDIM_08525 or MAHDIM_10125

5. myristoyl-CoA:acetylCoA C-myristoyltransferase, EC 2.3.1.9, 2.3.1.16
   Acetyl-CoA + Myristoyl-CoA ⇌ CoA + 3-Oxopalmitoyl-CoA  (cytosol)
   Genes: MAHDIM_08525 or MAHDIM_10125

6. Decanoyl-CoA:acetyl-CoA C-acyltransferase, EC 2.3.1.9, 2.3.1.16
   Acetyl-CoA + Decanoyl-CoA ⇌ CoA + 3-Oxododecanoyl-CoA  (cytosol)
   Genes: MAHDIM_08525 or MAHDIM_10125

7. Hexanoyl-CoA:acetyl-CoA C-acyltransferase, EC 2.3.1.9, 2.3.1.16
   Acetyl-CoA + Hexanoyl-CoA ⇌ CoA + 3-Oxooctanoyl-CoA  (cytosol)
   Genes: MAHDIM_08525 or MAHDIM_10125

8. rxn03796, EC 2.3.1.9, 2.3.1.16
   CoA + Benzoyl acetyl-CoA ⇌ H+ + Acetyl-CoA + Benzoyl-CoA  (cytosol)
   Genes: MAHDIM_08525 or MAHDIM_10125

9. Acyl-CoA:acetyl-CoA C-acyltransferase, EC 2.3.1.9, 2.3.1.16
   Acetyl-CoA + Acyl-CoA ⇌ CoA + 3-Oxoacyl-CoA  (cytosol)
   Genes: MAHDIM_08525 or MAHDIM_10125

10. Lauroyl-CoA:acetyl-CoA C-acyltransferase, EC 2.3.1.9, 2.3.1.16
   Acetyl-CoA + Lauroyl-CoA ⇌ CoA + 3-Oxotetradecanoyl-CoA  (cytosol)
   Genes: MAHDIM_08525 or MAHDIM_10125

11. rxn07681, EC 2.3.1.9, 2.3.1.16
   Acetyl-CoA + OPC6-CoA ⇌ CoA + 3-Oxo-OPC8-CoA  (cytosol)
   Genes: MAHDIM_08525 or MAHDIM_10125

12. rxn07685, EC 2.3.1.9, 2.3.1.16
   Acetyl-CoA + OPC4-CoA ⇌ CoA + 3-Oxo-OPC6-CoA  (cytosol)
   Genes: MAHDIM_08525 or MAHDIM_10125

13. rxn07689, EC 2.3.1.9, 2.3.1.16
   Acetyl-CoA + (+)-7-Isojasmonic acid CoA ⇌ CoA + 3-Oxo-OPC4-CoA  (cytosol)
   Genes: MAHDIM_08525 or MAHDIM_10125

14. rxn07727, EC 2.3.1.9, 2.3.1.16
   Acetyl-CoA + (4Z,7Z,10Z,13Z,16Z,19Z)-Docosahexaenoyl-CoA ⇌ CoA + (6Z,9Z,12Z,15Z,18Z,21Z)-3-Oxotetracosahexa-6,9,12,15,18,21-enoyl-CoA  (cytosol)
   Genes: MAHDIM_08525 or MAHDIM_10125

15. rxn07743, EC 2.3.1.9, 2.3.1.16
   Acetyl-CoA + (4Z,7Z,10Z,13Z,16Z)-Docosapentaenoyl-CoA ⇌ CoA + (6Z,9Z,12Z,15Z,18Z)-3-Oxotetracosapenta-6,9,12,15,18-enoyl-CoA  (cytosol)
   Genes: MAHDIM_08525 or MAHDIM_10125

16. 7-methyl-3-oxo-6-octenoyl-CoA:acetyl-CoA C-acyltransferase, EC 2.3.1.9, 2.3.1.16
   CoA + 7-Methyl-3-oxo-6-octenoyl-CoA ⇌ Acetyl-CoA + 5-Methylhex-4-enoyl-CoA  (cytosol)
   Genes: MAHDIM_08525 or MAHDIM_10125

17. 3-methylcrotonyl-CoA:acetyl-CoA C-acyltransferase, EC 2.3.1.9, 2.3.1.16
   CoA + 5-Methyl-3-oxo-4-hexenoyl-CoA ⇌ H+ + Acetyl-CoA + Dimethylacryloyl-CoA  (cytosol)
   Genes: MAHDIM_08525 or MAHDIM_10125

18. 3-ketoacyl-CoA thiolase, EC 2.3.1.9, 2.3.1.16
   CoA + 3-Oxostearoyl-CoA → H+ + Acetyl-CoA + Palmitoyl-CoA  (cytosol)
   Genes: MAHDIM_08525 or MAHDIM_10125

19. 3alpha,7alpha,12alpha-trihydroxy-5beta-cholanoyl-CoA:propanoyl-CoA C-acyltransferase, EC 2.3.1.176, 2.3.1.154
   Propionyl-CoA + Choloyl-CoA ⇌ CoA + 3alpha,7alpha,12alpha-Trihydroxy-5beta-24-oxocholestanoyl-CoA  (cytosol)
   Genes: MAHDIM_10125

20. acetyl-CoA C-acyltransferase, putative / 3-ketoacyl-CoA thiolase, putative, EC 2.3.1.9, 2.3.1.16
   CoA + 3alpha,7alpha-Dihydroxy-5beta-24-oxocholestanoyl-CoA → Propionyl-CoA + Chenodeoxyglycocholoyl-CoA  (cytosol)
   Genes: MAHDIM_08525 or MAHDIM_10125

21. 4,8,12-Trimethyltridecanoyl-CoA:propanoyl-CoA C2-4,8,12-trimethyltridecanoyltransferase, EC 2.3.1.176, 2.3.1.154
   Propionyl-CoA + 4,8,12-Trimethyltridecanoyl-CoA ⇌ CoA + 3-Oxopristanoyl-CoA  (cytosol)
   Genes: MAHDIM_10125

22. Propanoyl-CoA:acetyl-CoA C-acyltransferase, EC 2.3.1.176, 2.3.1.154
   Propionyl-CoA + Chenodeoxycholoyl-CoA ⇌ CoA + 3alpha,7alpha-Dihydroxy-5beta-24-oxocholestanoyl-CoA  (cytosol)
   Genes: MAHDIM_10125

Genes: MAHDIM_08525, MAHDIM_10125

Subsystem: sitosterol degradation to androstenedione